Sphingolipid metabolism in Burkholderia mallei (strain NCTC 10229)
Subsystem of Path2Models BMID000000140740, a genome-scale metabolic model of Burkholderia mallei (strain NCTC 10229). It holds 2 reactions and 2 genes.
The model assigns no subsystems; reactions are grouped by the KEGG pathway of their KEGG reaction, so a group may be only a fragment of its pathway. Arrows are two-way because the pipeline did not curate directions.

reaction | equation | compartment | EC | gene rule | PMID
MNXR56950_i: UDP-glucose:N-acylsphingosine D-glucosyltransferase | H(+) + UDP + beta-D-glucosyl-(1<->1)-ceramide <-> N-acylsphingosine + UDP-D-glucose(2-) | intracellular | 2.4.1.80 | BMA10229_A2073 or BMA10229_A2853 | -
MNXR14480_i: D-Glucosyl-N-acylsphingosine glucohydrolase | H2O + beta-D-glucosyl-(1<->1)-ceramide <-> N-acylsphingosine + D-glucopyranose | intracellular | 3.2.1.45, 3.2.1.62 | BMA10229_A2073 or BMA10229_A2853 | -